One subsystem of Lactobacillus saerimneri DSM 16049 (Tjmoutinho/Lactobacillus), a genome-scale metabolic model of Ligilactobacillus saerimneri DSM 16049: 25 reactions and 2 genes.
The model file names no subsystems; reactions are grouped by the subsystem or pathway that their identifiers have in BiGG, VMH, KEGG or MetaCyc, so a group may be only a fragment of its pathway.

1. L-Glutamate:tRNA(Glu) ligase (AMP-forming), EC 6.1.1.17, 6.1.1.24
   ATP + L-Glutamate + tRNA-Glu → PPi + AMP + H+ + L-Glutamyl-tRNA-Glu  (cytosol)
   Genes: 1122153_._4_._peg_._1449

2. precorrin-8X methylmutase, EC 5.4.1.2, 5.4.99.60
   2 H+ + Cobalt-precorrin 8 ⇌ Cobyrinate  (cytosol)
   Genes: 1122153_._4_._peg_._1230

3. Precorrin 8X 11,12-methylmutase, EC 5.4.1.2, 5.4.99.61
   3 H+ + Precorrin 8 ⇌ Hydrogenobyrinate  (cytosol)
   Genes: 1122153_._4_._peg_._1230

4. precorrin-6A reductase, EC 1.3.1.54
   NADP + Cobalt-precorrin 6B → NADPH + H+ + Cobalt-precorrin 6  (cytosol)

5. Nicotinate-nucleotide:dimethylbenzimidazole phospho-D-ribosyltransferase, EC 2.4.2.21
   Nicotinate ribonucleotide + Dimethylbenzimidazole → H+ + Niacin + alpha-Ribazole 5'-phosphate  (cytosol)

6. alpha-ribazole 5-phosphate phosphatase, EC 3.1.3.73
   H2O + alpha-Ribazole 5'-phosphate → Phosphate + alpha-Ribazole  (cytosol)

7. Adenosylcobalamin 5'-phosphate synthase, EC 2.7.8.26
   alpha-Ribazole + Adenosylcobinamide-GDP → H+ + GMP + Calomide  (cytosol)

8. Fe(II):oxygen oxidoreductase, EC 1.16.3.1
   2 H2O + 4 fe3 → O2 + 4 H+ + 4 Fe2+  (cytosol)

9. S-Adenosyl-L-methionine:uroporphyrin-III C-methyltransferase, EC 4.99.1.4
   Sirohydrochlorin + Fe2+ → 2 H+ + Siroheme  (cytosol)

10. protoheme ferro-lyase (protoporphyrin-forming), EC 4.99.1.1
   Heme + 2 H+ → Protoporphyrin + Fe2+  (cytosol)

11. Protoporphyrinogen-IX:oxygen oxidoreductase, EC 1.3.3.4
   6 H2O + 2 Protoporphyrin → 3 O2 + 2 ProtoporphyrinogenIX  (cytosol)

12. Coproporphyrinogen:oxygen oxidoreductase(decarboxylating), EC 1.3.3.3
   2 H2O + 2 CO2 + ProtoporphyrinogenIX → O2 + 2 H+ + CoproporphyrinogenIII  (cytosol)

13. Uroporphyrinogen-III carboxy-lyase, EC 4.1.1.37
   4 CO2 + CoproporphyrinogenIII → 4 H+ + UroporphyrinogenIII  (cytosol)

14. S-Adenosyl-L-methionine:uroporphyrin-III C-methyltransferase, EC 2.1.1.107
   2 S-Adenosyl-L-methionine + UroporphyrinogenIII → 2 S-Adenosyl-homocysteine + H+ + Precorrin 2  (cytosol)

15. cobalt-precorrin-4 methyltransferase, EC 2.1.1.133
   S-Adenosyl-homocysteine + H+ + Cobalt-precorrin 5 → S-Adenosyl-L-methionine + Cobalt-precorrin 4  (cytosol)

16. precorrin-3B C17-methyltransferase, EC 2.1.1.131
   S-Adenosyl-homocysteine + Cobalt-precorrin 4 → S-Adenosyl-L-methionine + Cobalt-precorrin 3  (cytosol)

17. S-Adenosyl-L-methionine:uroporphyrin-III C-methyltransferase, EC 1.3.1.76
   NAD + Precorrin 2 → NADH + 2 H+ + Sirohydrochlorin  (cytosol)

18. sirohydrochlorin cobalt-lyase, EC 4.99.1.3
   2 H+ + Cobalt-precorrin 2 → Co2+ + Sirohydrochlorin  (cytosol)

19. cobyrinate:L-glutamine amido-ligase (ADP-forming), EC 6.3.5.11
   2 ADP + 2 Phosphate + 2 L-Glutamate + 2 H+ + Cob(II)yrinate diamide → 2 H2O + 2 ATP + 2 L-Glutamine + Cobyrinate  (cytosol)

20. ATP:cobinamide Cobeta-adenosyltransferase, EC 2.5.1.17
   ATP + H+ + Cobinamide → Triphosphate + Adenosyl cobinamide  (cytosol)

21. ATP:cob(I)yrinic acid-a,c-diamide Cobeta-adenosyltransferase, EC 2.5.1.17
   Triphosphate + Adenosyl cobyrinate diamide → ATP + H+ + Cob(I)yrinate diamide  (cytosol)

22. adenosylcobinamide amidohydrolase, EC 3.5.1.90
   H2O + Adenosyl cobinamide → 1-Aminopropan-2-ol + Adenosylcobyric acid  (cytosol)

23. adenosylcobyric acid synthase (glutamine-hydrolysing), EC 6.3.5.10
   4 ADP + 4 Phosphate + 4 L-Glutamate + 4 H+ + Adenosylcobyric acid → 4 H2O + 4 ATP + 4 L-Glutamine + Adenosyl cobyrinate diamide  (cytosol)

24. Adenosyl cobinamide kinase, EC 2.7.1.156
   ATP + Adenosyl cobinamide → ADP + H+ + Adenosyl cobinamide phosphate  (cytosol)

25. Adenosyl cobinamide phosphate guanyltransferase, EC 2.7.7.62
   GTP + Adenosyl cobinamide phosphate → PPi + H+ + Adenosylcobinamide-GDP  (cytosol)

Genes: 1122153_._4_._peg_._1449, 1122153_._4_._peg_._1230

Subsystem: Porphyrin and chlorophyll metabolism